355276.3 (emmamglass/PATHGENN): Pantothenate and CoA biosynthesis
Organism: Leptospira borgpetersenii serovar Hardjo-bovis str. L550
14 reactions and 17 genes.
The model file names no subsystems; reactions are grouped by the subsystem or pathway that their identifiers have in BiGG, VMH, KEGG or MetaCyc, so a group may be only a fragment of its pathway.
Identifiers like nci:NCTC10296_00707 are KEGG genes, often of other species, which seem to stand in for this genome's matching genes.

- apo-ACP + CoA <-> ACP + Adenosine 3-5-bisphosphate in the cytosol. CoA:apo-[acyl-carrier-protein] pantetheinephosphotransferase (EC 2.7.8.-, 2.7.8.7), encoded by nci:NCTC10296_00707 or lbj:LBJ_0900.
- 2 Pyruvate + H+ -> ALCTT + CO2 in the cytosol. Acetolactate Synthase (EC 2.2.1.6), encoded by lbj:LBJ_1077 or lbj:LBJ_1076 or rub:GBA63_11955.
- NADPH + H+ + ALCTT <-> NADP + 2,3-Dihydroxy-isovalerate in the cytosol. 2,3-Dihydroxy-3-Methylbutanoate:Nadp+ Oxidoreductase (Isomerizing) (EC 1.1.1.86), encoded by lbj:LBJ_2914.
- 2,3-Dihydroxy-isovalerate -> H2O + 3-Methyl-2-oxobutanoate in the cytosol. 2,3-Dihydroxy-3-methylbutanoate hydro-lyase (EC 4.2.1.9), encoded by lbj:LBJ_2063.
- H2O + 3-Methyl-2-oxobutanoate + 5-10-Methylenetetrahydrofolate <-> 2-Dehydropantoate + Tetrahydrofolate in the cytosol. 3-CH3-2-OXOBUTANOATE-OH-CH3-XFER-RXN (EC 2.1.2.11), encoded by lbl:LBL_2729.
- Pantoate + NADP <-> NADPH + H+ + 2-Dehydropantoate in the cytosol. (R)-Pantoate:NADP+ 2-oxidoreductase (EC 1.1.1.169), encoded by sdz:Asd1617_00381 or lbl:LBL_2834.
- Pantetheine + ATP <-> Phosphopantetheine + ADP + H+ in the cytosol. ATP:pantothenate 4'-phosphotransferase (EC 2.7.1.33, 2.7.1.34), encoded by lbj:LBJ_0491.
- H2O + Dephospho-CoA <-> Phosphopantetheine + AMP + 2 H+ in the cytosol. Dephospho-CoA nucleotidohydrolase (EC 3.6.1.9), encoded by bsun:A4G13_10170.
- ATP + Phosphopantetheine -> PPi + Dephospho-CoA in the cytosol. Pantetheine-Phosphate Adenylyltransferase (EC 2.7.7.3), encoded by lbj:LBJ_2884.
- Dephospho-CoA + ATP -> ADP + CoA + H+ in the cytosol. Dephospho-Coa Kinase (EC 2.7.1.24), encoded by amo:Anamo_1411 or lmay:DPV73_08980.
- ATP + PAN <-> ADP + H+ + 4-phosphopantothenate in the cytosol. ATP:pantothenate 4'-phosphotransferase (EC 2.7.1.33), encoded by lbj:LBJ_0491.
- 4-phosphopantothenate + CTP + L-Cysteine -> (R)-4'-Phosphopantothenoyl-L-cysteine + PPi + CMP + 2 H+ in the cytosol. (R)-4'-Phosphopantothenate:L-Cysteine Ligase (EC 6.3.2.5), encoded by lbj:LBJ_0391.
- (R)-4'-Phosphopantothenoyl-L-cysteine + H+ -> CO2 + Phosphopantetheine in the cytosol. N-[(R)-4'-Phosphopantothenoyl]-L-cysteine carboxy-lyase (EC 4.1.1.36), encoded by lbl:LBL_2685.
- N-Pantothenoylcysteine + ATP <-> ADP + H+ + (R)-4'-Phosphopantothenoyl-L-cysteine in the cytosol. ATP:pantothenate 4'-phosphotransferase (EC 2.7.1.33), encoded by lbj:LBJ_0491.

Genes: amo:Anamo_1411, lmay:DPV73_08980, bsun:A4G13_10170, lbj:LBJ_2063, nci:NCTC10296_00707, lbj:LBJ_0900, lbj:LBJ_1077, lbj:LBJ_1076, rub:GBA63_11955, lbl:LBL_2729, sdz:Asd1617_00381, lbl:LBL_2834, lbj:LBJ_2914, lbj:LBJ_2884, lbj:LBJ_0391, lbl:LBL_2685, lbj:LBJ_0491